One subsystem of genericHuman2 (SysBioChalmers/LiverCellMetabolismSimulation), a genome-scale metabolic model of Homo sapiens: 1596 reactions and 327 genes (part 2 of 7).

- asparagine [compartment s] + H+ [cytosol] + Na+ [compartment s] => asparagine [cytosol] + H+ [compartment s] + Na+ [cytosol]. HMR_6382, encoded by SLC38A5 or ENSG00000087916 or SLC38A1 or SLC38A2 or SLC38A4.
- citrulline [cytosol] + histidine [compartment s] <=> citrulline [compartment s] + histidine [cytosol]. HMR_5586, encoded by SLC7A6 or SLC7A5.
- citrulline [compartment s] + glycine [cytosol] => citrulline [cytosol] + glycine [compartment s]. HMR_5971, encoded by SLC7A9 or SLC7A6 or SLC3A1.
- citrulline [cytosol] + glycine [compartment s] + Na+ [compartment s] => citrulline [compartment s] + glycine [cytosol] + Na+ [cytosol]. HMR_5831, encoded by SLC7A6.
- citrulline [compartment s] + glutamine [cytosol] => citrulline [cytosol] + glutamine [compartment s]. HMR_5973, encoded by SLC7A9 or SLC7A6 or SLC3A1.
- citrulline [cytosol] + glutamine [compartment s] + Na+ [compartment s] => citrulline [compartment s] + glutamine [cytosol] + Na+ [cytosol]. HMR_5841, encoded by SLC7A6.
- citrulline [compartment s] + serine [cytosol] => citrulline [cytosol] + serine [compartment s]. HMR_5974, encoded by SLC7A9 or SLC7A6 or SLC3A1.
- citrulline [cytosol] + Na+ [compartment s] + serine [compartment s] => citrulline [compartment s] + Na+ [cytosol] + serine [cytosol]. HMR_5846, encoded by SLC7A6.
- citrulline [compartment s] + methionine [cytosol] => citrulline [cytosol] + methionine [compartment s]. HMR_5975, encoded by SLC7A9 or SLC7A6 or SLC3A1.
- citrulline [cytosol] + methionine [compartment s] + Na+ [compartment s] => citrulline [compartment s] + methionine [cytosol] + Na+ [cytosol]. HMR_5851, encoded by SLC7A6.
- citrulline [compartment s] + tryptophan [cytosol] => citrulline [cytosol] + tryptophan [compartment s]. HMR_5976, encoded by SLC7A9 or SLC7A6 or SLC3A1.
- citrulline [cytosol] + Na+ [compartment s] + tryptophan [compartment s] => citrulline [compartment s] + Na+ [cytosol] + tryptophan [cytosol]. HMR_5856, encoded by SLC7A6.
- citrulline [compartment s] + phenylalanine [cytosol] => citrulline [cytosol] + phenylalanine [compartment s]. HMR_5977, encoded by SLC7A9 or SLC7A6 or SLC3A1.
- citrulline [cytosol] + Na+ [compartment s] + phenylalanine [compartment s] => citrulline [compartment s] + Na+ [cytosol] + phenylalanine [cytosol]. HMR_5861, encoded by SLC7A6.
- citrulline [compartment s] + tyrosine [cytosol] => citrulline [cytosol] + tyrosine [compartment s]. HMR_5978, encoded by SLC7A9 or SLC7A6 or SLC3A1.
- citrulline [cytosol] + Na+ [compartment s] + tyrosine [compartment s] => citrulline [compartment s] + Na+ [cytosol] + tyrosine [cytosol]. HMR_5866, encoded by SLC7A6.
- citrulline [compartment s] + cysteine [cytosol] => citrulline [cytosol] + cysteine [compartment s]. HMR_5979, encoded by SLC7A9 or SLC7A6 or SLC3A1.
- citrulline [cytosol] + cysteine [compartment s] + Na+ [compartment s] => citrulline [compartment s] + cysteine [cytosol] + Na+ [cytosol]. HMR_5871, encoded by SLC7A6.
- citrulline [compartment s] + leucine [cytosol] => citrulline [cytosol] + leucine [compartment s]. HMR_5980, encoded by SLC7A9 or SLC7A6 or SLC3A1.
- citrulline [cytosol] + leucine [compartment s] + Na+ [compartment s] => citrulline [compartment s] + leucine [cytosol] + Na+ [cytosol]. HMR_5876, encoded by SLC7A6.
- citrulline [compartment s] + proline [cytosol] => citrulline [cytosol] + proline [compartment s]. HMR_5981, encoded by SLC7A9 or SLC7A6 or SLC3A1.
- citrulline [cytosol] + Na+ [compartment s] + proline [compartment s] => citrulline [compartment s] + Na+ [cytosol] + proline [cytosol]. HMR_5881, encoded by SLC7A6.
- citrulline [compartment s] + valine [cytosol] => citrulline [cytosol] + valine [compartment s]. HMR_5983, encoded by SLC7A9 or SLC7A6 or SLC3A1.
- citrulline [cytosol] + Na+ [compartment s] + valine [compartment s] => citrulline [compartment s] + Na+ [cytosol] + valine [cytosol]. HMR_5891, encoded by SLC7A6.
- citrulline [compartment s] + threonine [cytosol] => citrulline [cytosol] + threonine [compartment s]. HMR_5984, encoded by SLC7A9 or SLC7A6 or SLC3A1.
- citrulline [cytosol] + Na+ [compartment s] + threonine [compartment s] => citrulline [compartment s] + Na+ [cytosol] + threonine [cytosol]. HMR_5896, encoded by SLC7A6.
- citrulline [compartment s] + homoserine [cytosol] => citrulline [cytosol] + homoserine [compartment s]. HMR_5985, encoded by SLC7A9 or SLC7A6 or SLC3A1.
- citrulline [cytosol] + homoserine [compartment s] + Na+ [compartment s] => citrulline [compartment s] + homoserine [cytosol] + Na+ [cytosol]. HMR_5901, encoded by SLC7A6.
- citrulline [compartment s] + isoleucine [cytosol] => citrulline [cytosol] + isoleucine [compartment s]. HMR_5986, encoded by SLC7A9 or SLC7A6 or SLC3A1.
- citrulline [cytosol] + isoleucine [compartment s] + Na+ [compartment s] => citrulline [compartment s] + isoleucine [cytosol] + Na+ [cytosol]. HMR_5906, encoded by SLC7A6.
- glutamine [cytosol] + isoleucine [compartment s] <=> glutamine [compartment s] + isoleucine [cytosol]. HMR_5499, encoded by SLC7A5.
- glutamine [cytosol] + leucine [compartment s] <=> glutamine [compartment s] + leucine [cytosol]. HMR_5493, encoded by SLC7A5.
- glutamine [cytosol] + proline [compartment s] <=> glutamine [compartment s] + proline [cytosol]. HMR_5494, encoded by SLC7A5.
- glutamine [cytosol] + valine [compartment s] <=> glutamine [compartment s] + valine [cytosol]. HMR_5496, encoded by SLC7A5.
- glutamine [cytosol] + threonine [compartment s] <=> glutamine [compartment s] + threonine [cytosol]. HMR_5497, encoded by SLC7A5 or SLC7A10 or SLC3A2.
- glutamine [cytosol] + homoserine [compartment s] <=> glutamine [compartment s] + homoserine [cytosol]. HMR_5498, encoded by SLC7A5.
- glutamine [compartment s] + glycine [cytosol] + Na+ [compartment s] => glutamine [cytosol] + glycine [compartment s] + Na+ [cytosol]. HMR_5617, encoded by SLC7A6 or SLC7A5.
- glutamine [cytosol] + glycine [compartment s] + Na+ [compartment s] => glutamine [compartment s] + glycine [cytosol] + Na+ [cytosol]. HMR_5588, encoded by SLC7A6 or SLC7A5.
- glutamine [compartment s] + Na+ [compartment s] + serine [cytosol] => glutamine [cytosol] + Na+ [cytosol] + serine [compartment s]. HMR_5619, encoded by SLC7A6 or SLC1A5.
- glutamine [cytosol] + Na+ [compartment s] + serine [compartment s] => glutamine [compartment s] + Na+ [cytosol] + serine [cytosol]. HMR_5634, encoded by SLC7A6 or SLC1A5.
- glutamine [compartment s] + methionine [cytosol] + Na+ [compartment s] => glutamine [cytosol] + methionine [compartment s] + Na+ [cytosol]. HMR_5620, encoded by SLC7A6 or SLC7A5.
- glutamine [cytosol] + methionine [compartment s] + Na+ [compartment s] => glutamine [compartment s] + methionine [cytosol] + Na+ [cytosol]. HMR_5649, encoded by SLC7A6 or SLC7A5.
- glutamine [compartment s] + Na+ [compartment s] + tryptophan [cytosol] => glutamine [cytosol] + Na+ [cytosol] + tryptophan [compartment s]. HMR_5621, encoded by SLC7A6 or SLC7A5.
- glutamine [cytosol] + Na+ [compartment s] + tryptophan [compartment s] => glutamine [compartment s] + Na+ [cytosol] + tryptophan [cytosol]. HMR_5664, encoded by SLC7A6 or SLC7A5.
- glutamine [compartment s] + Na+ [compartment s] + phenylalanine [cytosol] => glutamine [cytosol] + Na+ [cytosol] + phenylalanine [compartment s]. HMR_5622, encoded by SLC7A6 or SLC7A5.
- glutamine [cytosol] + Na+ [compartment s] + phenylalanine [compartment s] => glutamine [compartment s] + Na+ [cytosol] + phenylalanine [cytosol]. HMR_5679, encoded by SLC7A6.
- glutamine [compartment s] + Na+ [compartment s] + tyrosine [cytosol] => glutamine [cytosol] + Na+ [cytosol] + tyrosine [compartment s]. HMR_5623, encoded by SLC7A6 or SLC7A5.
- glutamine [cytosol] + Na+ [compartment s] + tyrosine [compartment s] => glutamine [compartment s] + Na+ [cytosol] + tyrosine [cytosol]. HMR_5694, encoded by SLC7A6.
- cysteine [cytosol] + glutamine [compartment s] + Na+ [compartment s] => cysteine [compartment s] + glutamine [cytosol] + Na+ [cytosol]. HMR_5624, encoded by SLC7A6 or SLC1A5.
- cysteine [cytosol] + valine [compartment s] <=> cysteine [compartment s] + valine [cytosol]. HMR_5553, encoded by SLC7A5.
- cysteine [cytosol] + threonine [compartment s] <=> cysteine [compartment s] + threonine [cytosol]. HMR_5554, encoded by SLC7A5.
- cysteine [cytosol] + homoserine [compartment s] <=> cysteine [compartment s] + homoserine [cytosol]. HMR_5555, encoded by SLC7A5.
- cysteine [cytosol] + isoleucine [compartment s] <=> cysteine [compartment s] + isoleucine [cytosol]. HMR_5556, encoded by SLC7A5.
- cysteine [compartment s] + glycine [cytosol] + Na+ [compartment s] => cysteine [cytosol] + glycine [compartment s] + Na+ [cytosol]. HMR_5707, encoded by SLC7A6.
- cysteine [cytosol] + glycine [compartment s] + Na+ [compartment s] => cysteine [compartment s] + glycine [cytosol] + Na+ [cytosol]. HMR_5594, encoded by SLC7A6 or SLC7A5.
- cysteine [compartment s] + glutamine [cytosol] + Na+ [compartment s] => cysteine [cytosol] + glutamine [compartment s] + Na+ [cytosol]. HMR_5709, encoded by SLC7A6 or SLC1A5 or SLC1A4.
- cysteine [cytosol] + Na+ [compartment s] + serine [compartment s] => cysteine [compartment s] + Na+ [cytosol] + serine [cytosol]. HMR_5639, encoded by SLC7A6 or SLC1A5 or SLC1A4.
- cysteine [compartment s] + Na+ [compartment s] + serine [cytosol] => cysteine [cytosol] + Na+ [cytosol] + serine [compartment s]. HMR_5710, encoded by SLC7A6 or SLC1A5 or SLC1A4.
- cysteine [cytosol] + methionine [compartment s] + Na+ [compartment s] => cysteine [compartment s] + methionine [cytosol] + Na+ [cytosol]. HMR_5654, encoded by SLC7A6 or SLC7A5.
- cysteine [compartment s] + methionine [cytosol] + Na+ [compartment s] => cysteine [cytosol] + methionine [compartment s] + Na+ [cytosol]. HMR_5711, encoded by SLC7A6.
- cysteine [cytosol] + Na+ [compartment s] + tryptophan [compartment s] => cysteine [compartment s] + Na+ [cytosol] + tryptophan [cytosol]. HMR_5669, encoded by SLC7A6 or SLC7A5.
- cysteine [compartment s] + Na+ [compartment s] + tryptophan [cytosol] => cysteine [cytosol] + Na+ [cytosol] + tryptophan [compartment s]. HMR_5712, encoded by SLC7A6.
- cysteine [cytosol] + Na+ [compartment s] + phenylalanine [compartment s] => cysteine [compartment s] + Na+ [cytosol] + phenylalanine [cytosol]. HMR_5684, encoded by SLC7A6.
- cysteine [compartment s] + Na+ [compartment s] + phenylalanine [cytosol] => cysteine [cytosol] + Na+ [cytosol] + phenylalanine [compartment s]. HMR_5713, encoded by SLC7A6.
- cysteine [cytosol] + Na+ [compartment s] + tyrosine [compartment s] => cysteine [compartment s] + Na+ [cytosol] + tyrosine [cytosol]. HMR_5699, encoded by SLC7A6.
- cysteine [compartment s] + Na+ [compartment s] + tyrosine [cytosol] => cysteine [cytosol] + Na+ [cytosol] + tyrosine [compartment s]. HMR_5714, encoded by SLC7A6.
- cysteine [cytosol] + leucine [compartment s] + Na+ [compartment s] => cysteine [compartment s] + leucine [cytosol] + Na+ [cytosol]. HMR_5730, encoded by SLC7A6.
- cysteine [compartment s] + leucine [cytosol] + Na+ [compartment s] => cysteine [cytosol] + leucine [compartment s] + Na+ [cytosol]. HMR_5715, encoded by SLC7A6.
- cysteine [cytosol] + Na+ [compartment s] + proline [compartment s] => cysteine [compartment s] + Na+ [cytosol] + proline [cytosol]. HMR_5745, encoded by SLC7A6.
- cysteine [compartment s] + Na+ [compartment s] + proline [cytosol] => cysteine [cytosol] + Na+ [cytosol] + proline [compartment s]. HMR_5716, encoded by SLC7A6.
- cysteine [cytosol] + Na+ [compartment s] + valine [compartment s] => cysteine [compartment s] + Na+ [cytosol] + valine [cytosol]. HMR_5775, encoded by SLC7A6.
- cysteine [compartment s] + Na+ [compartment s] + valine [cytosol] => cysteine [cytosol] + Na+ [cytosol] + valine [compartment s]. HMR_5718, encoded by SLC7A6.
- cysteine [cytosol] + Na+ [compartment s] + threonine [compartment s] => cysteine [compartment s] + Na+ [cytosol] + threonine [cytosol]. HMR_5790, encoded by SLC7A6 or SLC1A5 or SLC1A4.
- cysteine [compartment s] + Na+ [compartment s] + threonine [cytosol] => cysteine [cytosol] + Na+ [cytosol] + threonine [compartment s]. HMR_5719, encoded by SLC7A6 or SLC1A5 or SLC1A4 or SLC7A11.
- cysteine [cytosol] + homoserine [compartment s] + Na+ [compartment s] => cysteine [compartment s] + homoserine [cytosol] + Na+ [cytosol]. HMR_5805, encoded by SLC7A6.
- cysteine [compartment s] + homoserine [cytosol] + Na+ [compartment s] => cysteine [cytosol] + homoserine [compartment s] + Na+ [cytosol]. HMR_5720, encoded by SLC7A6.
- cysteine [cytosol] + isoleucine [compartment s] + Na+ [compartment s] => cysteine [compartment s] + isoleucine [cytosol] + Na+ [cytosol]. HMR_5820, encoded by SLC7A6.
- cysteine [compartment s] + isoleucine [cytosol] + Na+ [compartment s] => cysteine [cytosol] + isoleucine [compartment s] + Na+ [cytosol]. HMR_5721, encoded by SLC7A6.
- cysteine [cytosol] + lysine [compartment s] => cysteine [compartment s] + lysine [cytosol]. HMR_5915, encoded by SLC7A9 or SLC7A6 or SLC3A1.
- cysteine [compartment s] + lysine [cytosol] + Na+ [compartment s] => cysteine [cytosol] + lysine [compartment s] + Na+ [cytosol]. HMR_5867, encoded by SLC7A6.
- cysteine [cytosol] + ornithine [compartment s] => cysteine [compartment s] + ornithine [cytosol]. HMR_5947, encoded by SLC7A9 or SLC7A6 or SLC3A1.
- cysteine [compartment s] + Na+ [compartment s] + ornithine [cytosol] => cysteine [cytosol] + Na+ [cytosol] + ornithine [compartment s]. HMR_5869, encoded by SLC7A6.
- cysteine [cytosol] + histidine [compartment s] => cysteine [compartment s] + histidine [cytosol]. HMR_5963, encoded by SLC7A9 or SLC7A6 or SLC3A1.
- cysteine [compartment s] + histidine [cytosol] + Na+ [compartment s] => cysteine [cytosol] + histidine [compartment s] + Na+ [cytosol]. HMR_5870, encoded by SLC7A6.
- histidine [cytosol] <=> histidine [compartment s]. HMR_5070, encoded by SLC7A2 or SLC7A8 or SLC7A5 or SLC36A1 or SLC7A1 or SLC43A1 or SLC7A7 or SLC7A3 or SLC43A2 or SLC3A2.
- histidine [compartment s] + Na+ [compartment s] => histidine [cytosol] + Na+ [cytosol]. HMR_5333, encoded by ENSG00000087916 or SLC38A2 or SLC38A4.
- histidine [cytosol] + lysine [compartment s] <=> histidine [compartment s] + lysine [cytosol]. HMR_5580, encoded by SLC7A6 or SLC7A5.
- H+ [cytosol] + histidine [compartment s] + 2 Na+ [compartment s] => H+ [compartment s] + histidine [cytosol] + 2 Na+ [cytosol]. HMR_5335, encoded by SLC38A3. Closed in the default model.
- histidine [cytosol] + ornithine [compartment s] <=> histidine [compartment s] + ornithine [cytosol]. HMR_5585, encoded by SLC7A6 or SLC7A5.
- glycine [cytosol] + histidine [compartment s] => glycine [compartment s] + histidine [cytosol]. HMR_5955, encoded by SLC7A9 or SLC7A6 or SLC3A1.
- glycine [compartment s] + Na+ [compartment s] => glycine [cytosol] + Na+ [cytosol]. HMR_5320, encoded by ENSG00000087916 or SLC38A1 or SLC38A2 or SLC38A4 or SLC6A19.
- glycine [cytosol] + serine [compartment s] <=> glycine [compartment s] + serine [cytosol]. HMR_5460, encoded by SLC7A5 or SLC7A10 or SLC3A2.
- chloride [compartment s] + glycine [compartment s] + 3 Na+ [compartment s] => chloride [cytosol] + glycine [cytosol] + 3 Na+ [cytosol]. HMR_5457, encoded by SLC6A5. Closed in the default model.
- glycine [cytosol] + methionine [compartment s] <=> glycine [compartment s] + methionine [cytosol]. HMR_5461, encoded by SLC7A5.
- glycine [cytosol] + tryptophan [compartment s] <=> glycine [compartment s] + tryptophan [cytosol]. HMR_5462, encoded by SLC7A5.
- glycine [cytosol] + phenylalanine [compartment s] <=> glycine [compartment s] + phenylalanine [cytosol]. HMR_5463, encoded by SLC7A5.
- glycine [cytosol] + tyrosine [compartment s] <=> glycine [compartment s] + tyrosine [cytosol]. HMR_5464, encoded by SLC7A5.
- glycine [cytosol] + leucine [compartment s] <=> glycine [compartment s] + leucine [cytosol]. HMR_5466, encoded by SLC7A5.
- glycine [cytosol] + proline [compartment s] <=> glycine [compartment s] + proline [cytosol]. HMR_5467, encoded by SLC7A5.
- glycine [cytosol] + valine [compartment s] <=> glycine [compartment s] + valine [cytosol]. HMR_5469, encoded by SLC7A5.
- glycine [cytosol] + threonine [compartment s] <=> glycine [compartment s] + threonine [cytosol]. HMR_5470, encoded by SLC7A5 or SLC7A10 or SLC3A2.
- glycine [cytosol] + homoserine [compartment s] <=> glycine [compartment s] + homoserine [cytosol]. HMR_5471, encoded by SLC7A5.
- glycine [compartment s] + Na+ [compartment s] + serine [cytosol] => glycine [cytosol] + Na+ [cytosol] + serine [compartment s]. HMR_5589, encoded by SLC7A6 or SLC7A5.
- glycine [cytosol] + Na+ [compartment s] + serine [compartment s] => glycine [compartment s] + Na+ [cytosol] + serine [cytosol]. HMR_5632, encoded by SLC7A6 or SLC7A5.
- glycine [compartment s] + methionine [cytosol] + Na+ [compartment s] => glycine [cytosol] + methionine [compartment s] + Na+ [cytosol]. HMR_5590, encoded by SLC7A6 or SLC7A5.
- glycine [cytosol] + methionine [compartment s] + Na+ [compartment s] => glycine [compartment s] + methionine [cytosol] + Na+ [cytosol]. HMR_5647, encoded by SLC7A6 or SLC7A5.
- glycine [compartment s] + Na+ [compartment s] + tryptophan [cytosol] => glycine [cytosol] + Na+ [cytosol] + tryptophan [compartment s]. HMR_5591, encoded by SLC7A6 or SLC7A5.
- glycine [cytosol] + Na+ [compartment s] + tryptophan [compartment s] => glycine [compartment s] + Na+ [cytosol] + tryptophan [cytosol]. HMR_5662, encoded by SLC7A6 or SLC7A5.
- glycine [compartment s] + Na+ [compartment s] + phenylalanine [cytosol] => glycine [cytosol] + Na+ [cytosol] + phenylalanine [compartment s]. HMR_5592, encoded by SLC7A6 or SLC7A5.
- glycine [cytosol] + Na+ [compartment s] + phenylalanine [compartment s] => glycine [compartment s] + Na+ [cytosol] + phenylalanine [cytosol]. HMR_5677, encoded by SLC7A6.
- glycine [compartment s] + Na+ [compartment s] + tyrosine [cytosol] => glycine [cytosol] + Na+ [cytosol] + tyrosine [compartment s]. HMR_5593, encoded by SLC7A6 or SLC7A5.
- glycine [cytosol] + Na+ [compartment s] + tyrosine [compartment s] => glycine [compartment s] + Na+ [cytosol] + tyrosine [cytosol]. HMR_5692, encoded by SLC7A6.
- glycine [compartment s] + leucine [cytosol] + Na+ [compartment s] => glycine [cytosol] + leucine [compartment s] + Na+ [cytosol]. HMR_5595, encoded by SLC7A6 or SLC7A5.
- glycine [cytosol] + leucine [compartment s] + Na+ [compartment s] => glycine [compartment s] + leucine [cytosol] + Na+ [cytosol]. HMR_5722, encoded by SLC7A6.
- glycine [compartment s] + Na+ [compartment s] + proline [cytosol] => glycine [cytosol] + Na+ [cytosol] + proline [compartment s]. HMR_5596, encoded by SLC7A6 or SLC7A5.
- glycine [cytosol] + Na+ [compartment s] + proline [compartment s] => glycine [compartment s] + Na+ [cytosol] + proline [cytosol]. HMR_5737, encoded by SLC7A6.
- glycine [compartment s] + Na+ [compartment s] + valine [cytosol] => glycine [cytosol] + Na+ [cytosol] + valine [compartment s]. HMR_5598, encoded by SLC7A6 or SLC7A5.
- glycine [cytosol] + Na+ [compartment s] + valine [compartment s] => glycine [compartment s] + Na+ [cytosol] + valine [cytosol]. HMR_5767, encoded by SLC7A6.
- glycine [compartment s] + Na+ [compartment s] + threonine [cytosol] => glycine [cytosol] + Na+ [cytosol] + threonine [compartment s]. HMR_5599, encoded by SLC7A6 or SLC7A5.
- glycine [cytosol] + Na+ [compartment s] + threonine [compartment s] => glycine [compartment s] + Na+ [cytosol] + threonine [cytosol]. HMR_5782, encoded by SLC7A6.
- glycine [compartment s] + homoserine [cytosol] + Na+ [compartment s] => glycine [cytosol] + homoserine [compartment s] + Na+ [cytosol]. HMR_5600, encoded by SLC7A6 or SLC7A5.
- glycine [cytosol] + homoserine [compartment s] + Na+ [compartment s] => glycine [compartment s] + homoserine [cytosol] + Na+ [cytosol]. HMR_5797, encoded by SLC7A6.
- glycine [compartment s] + isoleucine [cytosol] + Na+ [compartment s] => glycine [cytosol] + isoleucine [compartment s] + Na+ [cytosol]. HMR_5601, encoded by SLC7A6 or SLC7A5.
- glycine [cytosol] + isoleucine [compartment s] + Na+ [compartment s] => glycine [compartment s] + isoleucine [cytosol] + Na+ [cytosol]. HMR_5812, encoded by SLC7A6.
- glycine [compartment s] + lysine [cytosol] + Na+ [compartment s] => glycine [cytosol] + lysine [compartment s] + Na+ [cytosol]. HMR_5827, encoded by SLC7A6.
- glycine [cytosol] + lysine [compartment s] => glycine [compartment s] + lysine [cytosol]. HMR_5907, encoded by SLC7A9 or SLC7A6 or SLC3A1.
- glycine [compartment s] + Na+ [compartment s] + ornithine [cytosol] => glycine [cytosol] + Na+ [cytosol] + ornithine [compartment s]. HMR_5829, encoded by SLC7A6.
- glycine [cytosol] + ornithine [compartment s] => glycine [compartment s] + ornithine [cytosol]. HMR_5939, encoded by SLC7A9 or SLC7A6 or SLC3A1.
- glycine [compartment s] + histidine [cytosol] + Na+ [compartment s] => glycine [cytosol] + histidine [compartment s] + Na+ [cytosol]. HMR_5830, encoded by SLC7A6.
- D-alanine [cytosol] + glycine [compartment s] <=> D-alanine [compartment s] + glycine [cytosol]. HMR_7644, encoded by SLC7A10 or SLC3A2.
- D-alanine [cytosol] + glutamine [compartment s] <=> D-alanine [compartment s] + glutamine [cytosol]. HMR_7643, encoded by SLC7A10 or SLC3A2.
- D-alanine [compartment s] + H+ [compartment s] => D-alanine [cytosol] + H+ [cytosol]. HMR_7645, encoded by SLC36A1.
- D-alanine [compartment s] => D-alanine [cytosol]. HMR_9190, encoded by SLC7A10 or SLC3A2.
- glutamine [cytosol] + leucine [compartment s] + Na+ [compartment s] => glutamine [compartment s] + leucine [cytosol] + Na+ [cytosol]. HMR_5724, encoded by SLC7A6.
- glutamine [compartment s] + leucine [cytosol] + Na+ [compartment s] => glutamine [cytosol] + leucine [compartment s] + Na+ [cytosol]. HMR_5625, encoded by SLC7A6 or SLC7A5.
- glutamine [cytosol] + Na+ [compartment s] + proline [compartment s] => glutamine [compartment s] + Na+ [cytosol] + proline [cytosol]. HMR_5739, encoded by SLC7A6.
- glutamine [compartment s] + Na+ [compartment s] + proline [cytosol] => glutamine [cytosol] + Na+ [cytosol] + proline [compartment s]. HMR_5626, encoded by SLC7A6 or SLC7A5.
- glutamine [cytosol] + Na+ [compartment s] + valine [compartment s] => glutamine [compartment s] + Na+ [cytosol] + valine [cytosol]. HMR_5769, encoded by SLC7A6.
- glutamine [compartment s] + Na+ [compartment s] + valine [cytosol] => glutamine [cytosol] + Na+ [cytosol] + valine [compartment s]. HMR_5628, encoded by SLC7A6 or SLC7A5.
- glutamine [cytosol] + Na+ [compartment s] + threonine [compartment s] => glutamine [compartment s] + Na+ [cytosol] + threonine [cytosol]. HMR_5784, encoded by SLC7A6 or SLC1A5.
- glutamine [compartment s] + Na+ [compartment s] + threonine [cytosol] => glutamine [cytosol] + Na+ [cytosol] + threonine [compartment s]. HMR_5629, encoded by SLC7A6 or SLC1A5.
- glutamine [cytosol] + homoserine [compartment s] + Na+ [compartment s] => glutamine [compartment s] + homoserine [cytosol] + Na+ [cytosol]. HMR_5799, encoded by SLC7A6.
- glutamine [compartment s] + homoserine [cytosol] + Na+ [compartment s] => glutamine [cytosol] + homoserine [compartment s] + Na+ [cytosol]. HMR_5630, encoded by SLC7A6 or SLC7A5.
- glutamine [cytosol] + isoleucine [compartment s] + Na+ [compartment s] => glutamine [compartment s] + isoleucine [cytosol] + Na+ [cytosol]. HMR_5814, encoded by SLC7A6.
- glutamine [compartment s] + isoleucine [cytosol] + Na+ [compartment s] => glutamine [cytosol] + isoleucine [compartment s] + Na+ [cytosol]. HMR_5631, encoded by SLC7A6 or SLC7A5.
- glutamine [cytosol] + lysine [compartment s] => glutamine [compartment s] + lysine [cytosol]. HMR_5909, encoded by SLC7A9 or SLC7A6 or SLC3A1.
- glutamine [compartment s] + lysine [cytosol] + Na+ [compartment s] => glutamine [cytosol] + lysine [compartment s] + Na+ [cytosol]. HMR_5837, encoded by SLC7A6.
- glutamine [cytosol] + ornithine [compartment s] => glutamine [compartment s] + ornithine [cytosol]. HMR_5941, encoded by SLC7A9 or SLC7A6 or SLC3A1.
- glutamine [compartment s] + Na+ [compartment s] + ornithine [cytosol] => glutamine [cytosol] + Na+ [cytosol] + ornithine [compartment s]. HMR_5839, encoded by SLC7A6.
- glutamine [cytosol] + histidine [compartment s] => glutamine [compartment s] + histidine [cytosol]. HMR_5957, encoded by SLC7A9 or SLC7A6 or SLC3A1.
- glutamine [compartment s] + histidine [cytosol] + Na+ [compartment s] => glutamine [cytosol] + histidine [compartment s] + Na+ [cytosol]. HMR_5840, encoded by SLC7A6.
- D-serine [cytosol] + glutamine [compartment s] <=> D-serine [compartment s] + glutamine [cytosol]. HMR_8733, encoded by SLC7A10 or SLC3A2.
- D-serine [cytosol] + glycine [compartment s] <=> D-serine [compartment s] + glycine [cytosol]. HMR_8734, encoded by SLC7A10 or SLC3A2.
- D-serine [compartment s] => D-serine [cytosol]. HMR 9191, encoded by SLC7A10 or SLC3A2.
- ATP [cytosol] + 3 glycine [cytosol] + H2O [cytosol] => ADP [cytosol] + 3 glycine [compartment s] + Pi [cytosol]. HMR_7737, encoded by SLC32A1. Closed in the default model.
- glycine [compartment s] + H+ [compartment s] => glycine [cytosol] + H+ [cytosol]. HMR_6371, encoded by SLC36A1 or SLC36A4 or SLC36A3 or SLC36A2.
- glycine [compartment s] + H+ [cytosol] + Na+ [compartment s] => glycine [cytosol] + H+ [compartment s] + Na+ [cytosol]. HMR_9606, encoded by SLC38A5.
- chloride [compartment s] + glycine [compartment s] + Na+ [compartment s] => chloride [cytosol] + glycine [cytosol] + Na+ [cytosol]. HMR_9616, encoded by SLC6A5 or SLC6A9.
- histidine [compartment s] + serine [cytosol] => histidine [cytosol] + serine [compartment s]. HMR_5958, encoded by SLC7A9 or SLC7A6 or SLC3A1.
- histidine [cytosol] + Na+ [compartment s] + serine [compartment s] => histidine [compartment s] + Na+ [cytosol] + serine [cytosol]. HMR_5845, encoded by SLC7A6.
- histidine [compartment s] + methionine [cytosol] => histidine [cytosol] + methionine [compartment s]. HMR_5959, encoded by SLC7A9 or SLC7A6 or SLC3A1.
- histidine [cytosol] + methionine [compartment s] + Na+ [compartment s] => histidine [compartment s] + methionine [cytosol] + Na+ [cytosol]. HMR_5850, encoded by SLC7A6.
- histidine [compartment s] + tryptophan [cytosol] => histidine [cytosol] + tryptophan [compartment s]. HMR_5960, encoded by SLC7A9 or SLC7A6 or SLC3A1.
- histidine [cytosol] + Na+ [compartment s] + tryptophan [compartment s] => histidine [compartment s] + Na+ [cytosol] + tryptophan [cytosol]. HMR_5855, encoded by SLC7A6.
- histidine [compartment s] + phenylalanine [cytosol] => histidine [cytosol] + phenylalanine [compartment s]. HMR_5961, encoded by SLC7A9 or SLC7A6 or SLC3A1.
- histidine [cytosol] + Na+ [compartment s] + phenylalanine [compartment s] => histidine [compartment s] + Na+ [cytosol] + phenylalanine [cytosol]. HMR_5860, encoded by SLC7A6.
- histidine [compartment s] + tyrosine [cytosol] => histidine [cytosol] + tyrosine [compartment s]. HMR_5962, encoded by SLC7A9 or SLC7A6 or SLC3A1.
- histidine [cytosol] + Na+ [compartment s] + tyrosine [compartment s] => histidine [compartment s] + Na+ [cytosol] + tyrosine [cytosol]. HMR_5865, encoded by SLC7A6.
- histidine [compartment s] + leucine [cytosol] => histidine [cytosol] + leucine [compartment s]. HMR_5964, encoded by SLC7A9 or SLC7A6 or SLC3A1.
- histidine [cytosol] + leucine [compartment s] + Na+ [compartment s] => histidine [compartment s] + leucine [cytosol] + Na+ [cytosol]. HMR_5875, encoded by SLC7A6.
- histidine [compartment s] + proline [cytosol] => histidine [cytosol] + proline [compartment s]. HMR_5965, encoded by SLC7A9 or SLC7A6 or SLC3A1.
- histidine [cytosol] + Na+ [compartment s] + proline [compartment s] => histidine [compartment s] + Na+ [cytosol] + proline [cytosol]. HMR_5880, encoded by SLC7A6.
- histidine [compartment s] + valine [cytosol] => histidine [cytosol] + valine [compartment s]. HMR_5967, encoded by SLC7A9 or SLC7A6 or SLC3A1.
- histidine [cytosol] + Na+ [compartment s] + valine [compartment s] => histidine [compartment s] + Na+ [cytosol] + valine [cytosol]. HMR_5890, encoded by SLC7A6.
- histidine [compartment s] + threonine [cytosol] => histidine [cytosol] + threonine [compartment s]. HMR_5968, encoded by SLC7A9 or SLC7A6 or SLC3A1.
- histidine [cytosol] + Na+ [compartment s] + threonine [compartment s] => histidine [compartment s] + Na+ [cytosol] + threonine [cytosol]. HMR_5895, encoded by SLC7A6.
- histidine [compartment s] + homoserine [cytosol] => histidine [cytosol] + homoserine [compartment s]. HMR_5969, encoded by SLC7A9 or SLC7A6 or SLC3A1.
- histidine [cytosol] + homoserine [compartment s] + Na+ [compartment s] => histidine [compartment s] + homoserine [cytosol] + Na+ [cytosol]. HMR_5900, encoded by SLC7A6.
- histidine [compartment s] + isoleucine [cytosol] => histidine [cytosol] + isoleucine [compartment s]. HMR_5970, encoded by SLC7A9 or SLC7A6 or SLC3A1.
- histidine [cytosol] + isoleucine [compartment s] + Na+ [compartment s] => histidine [compartment s] + isoleucine [cytosol] + Na+ [cytosol]. HMR_5905, encoded by SLC7A6.
- H+ [cytosol] + histidine [compartment s] + Na+ [compartment s] => H+ [compartment s] + histidine [cytosol] + Na+ [cytosol]. HMR_6384, encoded by SLC38A5 or ENSG00000087916 or SLC38A2.
- chloride [compartment s] + histidine [compartment s] + 2 Na+ [compartment s] => chloride [cytosol] + histidine [cytosol] + 2 Na+ [cytosol]. HMR 9593, encoded by ENSG00000087916 or SLC6A9.
- isoleucine [cytosol] + serine [compartment s] <=> isoleucine [compartment s] + serine [cytosol]. HMR_5511, encoded by SLC7A5.
- isoleucine [cytosol] + methionine [compartment s] <=> isoleucine [compartment s] + methionine [cytosol]. HMR_5522, encoded by SLC7A5.
- isoleucine [cytosol] + tryptophan [compartment s] <=> isoleucine [compartment s] + tryptophan [cytosol]. HMR_5532, encoded by SLC7A5 or ABCA1.
- isoleucine [cytosol] + phenylalanine [compartment s] <=> isoleucine [compartment s] + phenylalanine [cytosol]. HMR_5541, encoded by SLC7A5 or ABCA1.
- isoleucine [cytosol] + tyrosine [compartment s] <=> isoleucine [compartment s] + tyrosine [cytosol]. HMR_5549, encoded by SLC7A5.
- isoleucine [cytosol] + leucine [compartment s] <=> isoleucine [compartment s] + leucine [cytosol]. HMR_5562, encoded by SLC7A5.
- isoleucine [cytosol] + proline [compartment s] <=> isoleucine [compartment s] + proline [cytosol]. HMR_5567, encoded by SLC7A5.
- isoleucine [cytosol] + valine [compartment s] <=> isoleucine [compartment s] + valine [cytosol]. HMR_5574, encoded by SLC7A5.
- isoleucine [cytosol] + threonine [compartment s] <=> isoleucine [compartment s] + threonine [cytosol]. HMR_5576, encoded by SLC7A5.
- homoserine [cytosol] + isoleucine [compartment s] <=> homoserine [compartment s] + isoleucine [cytosol]. HMR_5577, encoded by SLC7A5.
- homoserine [cytosol] <=> homoserine [compartment s]. HMR_5441, no gene assigned.
- homoserine [cytosol] + serine [compartment s] <=> homoserine [compartment s] + serine [cytosol]. HMR_5510, encoded by SLC7A5.
- homoserine [cytosol] + methionine [compartment s] <=> homoserine [compartment s] + methionine [cytosol]. HMR_5521, encoded by SLC7A5.
- homoserine [cytosol] + tryptophan [compartment s] <=> homoserine [compartment s] + tryptophan [cytosol]. HMR_5531, encoded by SLC7A5 or ABCA1.
- homoserine [cytosol] + phenylalanine [compartment s] <=> homoserine [compartment s] + phenylalanine [cytosol]. HMR_5540, encoded by SLC7A5 or ABCA1.
- homoserine [cytosol] + tyrosine [compartment s] <=> homoserine [compartment s] + tyrosine [cytosol]. HMR_5548, encoded by SLC7A5.
- homoserine [cytosol] + leucine [compartment s] <=> homoserine [compartment s] + leucine [cytosol]. HMR_5561, encoded by SLC7A5.
- homoserine [cytosol] + proline [compartment s] <=> homoserine [compartment s] + proline [cytosol]. HMR_5566, encoded by SLC7A5.
- homoserine [cytosol] + valine [compartment s] <=> homoserine [compartment s] + valine [cytosol]. HMR_5573, encoded by SLC7A5.
- homoserine [cytosol] + threonine [compartment s] <=> homoserine [compartment s] + threonine [cytosol]. HMR_5575, encoded by SLC7A5.
- homoserine [compartment s] + Na+ [compartment s] + serine [cytosol] => homoserine [cytosol] + Na+ [cytosol] + serine [compartment s]. HMR_5800, encoded by SLC7A6.
- homoserine [cytosol] + Na+ [compartment s] + serine [compartment s] => homoserine [compartment s] + Na+ [cytosol] + serine [cytosol]. HMR_5645, encoded by SLC7A6 or SLC7A5.
- homoserine [compartment s] + methionine [cytosol] + Na+ [compartment s] => homoserine [cytosol] + methionine [compartment s] + Na+ [cytosol]. HMR_5801, encoded by SLC7A6.
- homoserine [cytosol] + methionine [compartment s] + Na+ [compartment s] => homoserine [compartment s] + methionine [cytosol] + Na+ [cytosol]. HMR_5660, encoded by SLC7A6 or SLC7A5.
- homoserine [compartment s] + Na+ [compartment s] + tryptophan [cytosol] => homoserine [cytosol] + Na+ [cytosol] + tryptophan [compartment s]. HMR_5802, encoded by SLC7A6.
- homoserine [cytosol] + Na+ [compartment s] + tryptophan [compartment s] => homoserine [compartment s] + Na+ [cytosol] + tryptophan [cytosol]. HMR_5675, encoded by SLC7A6 or SLC7A5.
- homoserine [compartment s] + Na+ [compartment s] + phenylalanine [cytosol] => homoserine [cytosol] + Na+ [cytosol] + phenylalanine [compartment s]. HMR_5803, encoded by SLC7A6.
- homoserine [cytosol] + Na+ [compartment s] + phenylalanine [compartment s] => homoserine [compartment s] + Na+ [cytosol] + phenylalanine [cytosol]. HMR_5690, encoded by SLC7A6.
- homoserine [compartment s] + Na+ [compartment s] + tyrosine [cytosol] => homoserine [cytosol] + Na+ [cytosol] + tyrosine [compartment s]. HMR_5804, encoded by SLC7A6.
- homoserine [cytosol] + Na+ [compartment s] + tyrosine [compartment s] => homoserine [compartment s] + Na+ [cytosol] + tyrosine [cytosol]. HMR_5705, encoded by SLC7A6.
- homoserine [compartment s] + leucine [cytosol] + Na+ [compartment s] => homoserine [cytosol] + leucine [compartment s] + Na+ [cytosol]. HMR_5806, encoded by SLC7A6.
- homoserine [cytosol] + leucine [compartment s] + Na+ [compartment s] => homoserine [compartment s] + leucine [cytosol] + Na+ [cytosol]. HMR_5735, encoded by SLC7A6.
- homoserine [compartment s] + Na+ [compartment s] + proline [cytosol] => homoserine [cytosol] + Na+ [cytosol] + proline [compartment s]. HMR_5807, encoded by SLC7A6.
- homoserine [cytosol] + Na+ [compartment s] + proline [compartment s] => homoserine [compartment s] + Na+ [cytosol] + proline [cytosol]. HMR_5750, encoded by SLC7A6.
- homoserine [compartment s] + Na+ [compartment s] + valine [cytosol] => homoserine [cytosol] + Na+ [cytosol] + valine [compartment s]. HMR_5809, encoded by SLC7A6.
- homoserine [cytosol] + Na+ [compartment s] + valine [compartment s] => homoserine [compartment s] + Na+ [cytosol] + valine [cytosol]. HMR_5780, encoded by SLC7A6.
- homoserine [compartment s] + Na+ [compartment s] + threonine [cytosol] => homoserine [cytosol] + Na+ [cytosol] + threonine [compartment s]. HMR_5810, encoded by SLC7A6.
- homoserine [cytosol] + Na+ [compartment s] + threonine [compartment s] => homoserine [compartment s] + Na+ [cytosol] + threonine [cytosol]. HMR_5795, encoded by SLC7A6.
- homoserine [compartment s] + isoleucine [cytosol] + Na+ [compartment s] => homoserine [cytosol] + isoleucine [compartment s] + Na+ [cytosol]. HMR_5811, encoded by SLC7A6.
- homoserine [cytosol] + isoleucine [compartment s] + Na+ [compartment s] => homoserine [compartment s] + isoleucine [cytosol] + Na+ [cytosol]. HMR_5826, encoded by SLC7A6.
- homoserine [compartment s] + lysine [cytosol] + Na+ [compartment s] => homoserine [cytosol] + lysine [compartment s] + Na+ [cytosol]. HMR_5897, encoded by SLC7A6.
- homoserine [cytosol] + lysine [compartment s] => homoserine [compartment s] + lysine [cytosol]. HMR_5921, encoded by SLC7A9 or SLC7A6 or SLC3A1.
- homoserine [compartment s] + Na+ [compartment s] + ornithine [cytosol] => homoserine [cytosol] + Na+ [cytosol] + ornithine [compartment s]. HMR_5899, encoded by SLC7A6.
- homoserine [cytosol] + ornithine [compartment s] => homoserine [compartment s] + ornithine [cytosol]. HMR_5953, encoded by SLC7A9 or SLC7A6 or SLC3A1.
- homoserine [compartment s] + Na+ [compartment s] => homoserine [cytosol] + Na+ [cytosol]. HMR_6379, encoded by SLC7A2 or SLC7A1 or SLC7A3.
- H+ [cytosol] + homoserine [compartment s] + Na+ [compartment s] => H+ [compartment s] + homoserine [cytosol] + Na+ [cytosol]. HMR_6383, encoded by SLC7A2 or SLC7A1 or SLC7A3.
- lysine [cytosol] + ornithine [compartment s] <=> lysine [compartment s] + ornithine [cytosol]. HMR_5579, encoded by SLC7A6 or SLC7A5.
- lysine [compartment s] => lysine [cytosol]. HMR_5071, encoded by SLC7A2 or SLC38A4 or SLC7A1 or SLC7A3.
- lysine [cytosol] + Na+ [compartment s] + serine [compartment s] => lysine [compartment s] + Na+ [cytosol] + serine [cytosol]. HMR_5842, encoded by SLC7A6 or SLC3A1 or SLC7A7.
- lysine [compartment s] + serine [cytosol] => lysine [cytosol] + serine [compartment s]. HMR_5910, encoded by SLC7A9 or SLC7A6 or SLC3A1.
- lysine [cytosol] + methionine [compartment s] + Na+ [compartment s] => lysine [compartment s] + methionine [cytosol] + Na+ [cytosol]. HMR_5847, encoded by SLC7A6.
- lysine [compartment s] + methionine [cytosol] => lysine [cytosol] + methionine [compartment s]. HMR_5911, encoded by SLC7A9 or SLC7A6 or SLC3A1.

Subsystem: Transport, extracellular